One subsystem of Pseudomonas_fluorescens_SBW25_SEED_model (auz107/DS_Lab), a genome-scale metabolic model of Pseudomonas fluorescens: 17 reactions and 25 genes.
The model file names no subsystems; reactions are grouped by the subsystem or pathway that their identifiers have in BiGG, VMH, KEGG or MetaCyc, so a group may be only a fragment of its pathway.

1. L-Glutamate:ferredoxin oxidoreductase (transaminating), EC 1.4.7.1
   2 Oxidizedferredoxin + 2 L-Glutamate ⇌ 2 H+ + 2 Reducedferredoxin + 2-Oxoglutarate + L-Glutamine  (cytosol_0)
   Genes: kb|g.392.peg.74

2. Glycerate NAD oxidoreductase, EC 1.1.1.60
   NAD + Glycerate ⇌ Tartronate semialdehyde + H+ + NADH  (cytosol_0)
   Genes: kb|g.392.peg.1652

3. Glycerate NADP oxidoreductase, EC 1.1.1.60
   NADP + Glycerate ⇌ Tartronate semialdehyde + H+ + NADPH  (cytosol_0)
   Genes: kb|g.392.peg.1652

4. Hydroxypyruvate ketol-isomerase, EC 5.3.1.22
   Hydroxypyruvate ⇌ Tartronate semialdehyde  (cytosol_0)
   Genes: kb|g.392.peg.1751 or kb|g.392.peg.1044 or kb|g.392.peg.1720

5. 4-Hydroxy-2-oxoglutarate glyoxylate-lyase, EC 4.1.1.3
   4-Hydroxy-2-oxoglutarate ⇌ Pyruvate + Glyoxalate  (cytosol_0)
   Genes: kb|g.392.peg.4360 and kb|g.392.peg.4360

6. Glycolate:NAD+ oxidoreductase, EC 1.1.1.29
   NAD + Glycolate ⇌ H+ + Glyoxalate + NADH  (cytosol_0)
   Genes: kb|g.392.peg.343 and kb|g.392.peg.343

7. Glycolate:NADP+ oxidoreductase, EC 1.1.1.79
   NADP + Glycolate ⇌ H+ + Glyoxalate + NADPH  (cytosol_0)
   Genes: kb|g.392.peg.343 and kb|g.392.peg.343

8. Glyoxylate carboxy-lyase (dimerizing), EC 4.1.1.47
   H+ + 2 Glyoxalate → Tartronate semialdehyde + CO2  (cytosol_0)
   Genes: kb|g.392.peg.1336

9. Isocitrate glyoxylate-lyase, EC 4.1.3.1
   Isocitrate ⇌ Succinate + Glyoxalate  (cytosol_0)
   Genes: kb|g.392.peg.3790

10. hydrogen-peroxide:hydrogen-peroxide oxidoreductase, EC 1.11.1.6
   2 H2O2 → 2 H2O + O2  (cytosol_0)
   Genes: kb|g.392.peg.2304 or kb|g.392.peg.4047 or kb|g.392.peg.3460 or kb|g.392.peg.1587 or kb|g.392.peg.5749

11. tartrate dehydrogenase, EC 1.1.1.93
   Tartrate + NAD ⇌ H+ + Oxaloglycolate + NADH  (cytosol_0)
   Genes: kb|g.392.peg.3803 and kb|g.392.peg.3803

12. meso-Tartaric acid:NAD+ oxidoreductase, EC 1.1.1.93
   meso-Tartrate + NAD ⇌ H+ + Oxaloglycolate + NADH  (cytosol_0)
   Genes: kb|g.392.peg.3803 and kb|g.392.peg.3803

13. 2-Phosphoglycolate phosphohydrolase, EC 3.1.3.18
   H2O + 2-Phosphoglycolate → H+ + Phosphate + Glycolate  (cytosol_0)
   Genes: kb|g.392.peg.5056 or kb|g.392.peg.3922 or kb|g.392.peg.2241

14. (3R)-3-Hydroxybutanoyl-CoA hydro-lyase, EC 4.2.1.55
   (R)-3-Hydroxybutanoyl-CoA ⇌ Crotonyl-CoA + H2O  (cytosol_0)
   Genes: kb|g.392.peg.5481

15. 10-Formyltetrahydrofolate amidohydrolase, EC 3.5.1.10
   10-Formyltetrahydrofolate + H2O → H+ + Tetrahydrofolate + Formate  (cytosol_0)
   Genes: kb|g.392.peg.1551 or kb|g.392.peg.1490 or kb|g.392.peg.4498 or kb|g.392.peg.5301

16. Formate:NAD+ oxidoreductase, EC 1.2.1.2
   NAD + Formate ⇌ CO2 + NADH  (cytosol_0)
   Genes: kb|g.392.peg.4827 or kb|g.392.peg.4710

17. glycolaldehyde:NAD+ oxidoreductase, EC 1.2.1.21
   H2O + NAD + Glycolaldehyde → 2 H+ + NADH + Glycolate  (cytosol_0)
   Genes: unknown gene

Subsystem: Glyoxylate and dicarboxylate metabolism